Pathway: Degradation of flavonoids - Pseudoalteromonas sp. SM9913
KEGG pathway psm00946
Organism: Pseudoalteromonas sp. SM9913 (Prokaryotes > Bacteria > other Gammaproteobacteria > Pseudoalteromonas)
Derived from the reference map by orthology, which does not show that the pathway is active here.
Class: Metabolism > Biosynthesis of other secondary metabolites

Flavonoids are polyphenolic compounds with the C6-C3-C6 skeleton structure. Natural flavonoids, including their O-glycoside and C-glycoside forms, are synthesized as plant secondary metabolites and thus ubiquitously found in foods of plant origin. Because of the potential health benefits of dietary flavonoids, there has been much interest in characterizing the involvement of gut microbiome and identifying key metabolites and their interactions. For example, equol metabolized from soy products is known to have estrogenic activity.

Reactions:
  Daidzin => Daidzein. Daidzin + H2O <=> Daidzein + beta-D-Glucose (R13051, EC 3.2.1.21). Catalysed by beta-glucosidase: PSM_A0662; beta-glucosidase: PSM_A0660.
  Genistin => Genistein. Genistin + H2O <=> Genistein + beta-D-Glucose (R13052, EC 3.2.1.21). Catalysed by beta-glucosidase: PSM_A0662; beta-glucosidase: PSM_A0660.
  Isoquercitrin => Quercetin. Isoquercitrin + H2O <=> Quercetin + beta-D-Glucose (R13065, EC 3.2.1.21). Catalysed by beta-glucosidase: PSM_A0662; beta-glucosidase: PSM_A0660.
  Naringenin 7-O-beta-D-glucoside => Naringenin. Naringenin 7-O-beta-D-glucoside + H2O <=> Naringenin + beta-D-Glucose (R13081, EC 3.2.1.21). Catalysed by beta-glucosidase: PSM_A0662; beta-glucosidase: PSM_A0660.
